# Cardiolipin Biosynthesis CL(16:0/18:2(9Z,12Z)/16:0/20:4(5Z,8Z,11Z,14Z)) (SMP0077459, PW078475)

Organism: Bos taurus
Category: Metabolic

## Description
Cardiolipin (CL) is an important component of the inner mitochondrial membrane where it constitutes about 20% of the total lipid composition. It is essential for the optimal function of numerous enzymes that are involved in mitochondrial energy metabolism. (Wikipedia) Cardiolipin biosynthesis occurs mainly in the mitochondria, but there also exists an alternative synthesis route for CDP-diacylglycerol that takes place in the endoplasmic reticulum. This second route may supplement this pathway. All membrane-localized enzymes are coloured dark green in the image. First, dihydroxyacetone phosphate (or glycerone phosphate) from glycolysis is used by the cytosolic enzyme glycerol-3-phosphate dehydrogenase [NAD(+)] to synthesize sn-glycerol 3-phosphate. Second, the mitochondrial outer membrane enzyme glycerol-3-phosphate acyltransferase esterifies an acyl-group to the sn-1 position of sn-glycerol 3-phosphate to form 1-acyl-sn-glycerol 3-phosphate (lysophosphatidic acid or LPA). Third, the enzyme 1-acyl-sn-glycerol-3-phosphate acyltransferase converts LPA into phosphatidic acid (PA or 1,2-diacyl-sn-glycerol 3-phosphate) by esterifying an acyl-group to the sn-2 position of the glycerol backbone. PA is then transferred to the inner mitochondrial membrane to continue cardiolipin synthesis. Fourth, magnesium-dependent phosphatidate cytidylyltransferase catalyzes the conversion of PA into CDP-diacylglycerol. Fifth, CDP-diacylglycerol--glycerol-3-phosphate 3-phosphatidyltransferase synthesizes phosphatidylglycerophosphate (PGP). Sixth, phosphatidylglycerophosphatase and protein-tyrosine phosphatase dephosphorylates PGP to form phosphatidylglycerol (PG). Last, cardiolipin synthase catalyzes the synthesis of cardiolipin by transferring a phosphatidyl group from a second CDP-diacylglycerol to PG. It requires a divalent metal cation cofactor.

## Reactions and transport
1. NADH + Dihydroxyacetone phosphate + Hydrogen Ion => NAD + Glycerol 3-phosphate; enzyme: Glycerol-3-phosphate dehydrogenase [NAD(+)], cytoplasmic (GPD1)
2. Palmityl-CoA + Glycerol 3-phosphate => Coenzyme A + LPA(16:0/0:0); enzyme: Dihydroxyacetone phosphate acyltransferase (GNPAT)
3. Linoleoyl-CoA + LPA(16:0/0:0) => Coenzyme A + PA(16:0/18:2(9Z,12Z)); enzyme: 1-acyl-sn-glycerol-3-phosphate acyltransferase delta (AGPAT4)
4. Transport: PA(16:0/18:2(9Z,12Z)) [Mitochondrial Outer Membrane] => PA(16:0/18:2(9Z,12Z)) [Mitochondrial Inner Membrane]
5. Cytidine triphosphate + PA(16:0/18:2(9Z,12Z)) => CDP-DG(16:0/18:2(9Z,12Z)) + Pyrophosphate; enzyme: Phosphatidate cytidylyltransferase 2 (CDS2); EC 2.7.7.41
6. CDP-DG(16:0/18:2(9Z,12Z)) + Glycerol 3-phosphate => Cytidine monophosphate + PGP(16:0/18:2(9Z,12Z)); enzyme: CDP-diacylglycerol--glycerol-3-phosphate 3-phosphatidyltransferase, mitochondrial (PGS1); EC 2.7.8.5
7. Water + PGP(16:0/18:2(9Z,12Z)) => PG(16:0/18:2(9Z,12Z)) + Phosphate; enzyme: Protein tyrosine phosphatase, mitochondrial 1 (PTPMT1)
8. CDP-DG(16:0/20:4(5Z,8Z,11Z,14Z)) + PG(16:0/18:2(9Z,12Z)) => Cytidine monophosphate + CL(16:0/18:2(9Z,12Z)/16:0/20:4(5Z,8Z,11Z,14Z)); enzyme: CRLS1 protein (CRLS1)

## Linked pathways
Glycolysis via Dihydroxyacetone phosphate

## Proteins
Glycerol-3-phosphate dehydrogenase [NAD(+)], cytoplasmic (GPD1, Q5EA88); Phosphatidate cytidylyltransferase 2 (CDS2, A0JNC1); Dihydroxyacetone phosphate acyltransferase (GNPAT, A4IF87); CDP-diacylglycerol--glycerol-3-phosphate 3-phosphatidyltransferase, mitochondrial (PGS1, Q2KJ28); CRLS1 protein (CRLS1, A5PJS7); Protein tyrosine phosphatase, mitochondrial 1 (PTPMT1, Q2NKZ7); 1-acyl-sn-glycerol-3-phosphate acyltransferase delta (AGPAT4, Q5E9R2)

## Metabolites
CDP-DG(16:0/18:2(9Z,12Z)); CDP-DG(16:0/20:4(5Z,8Z,11Z,14Z)); CL(16:0/18:2(9Z,12Z)/16:0/20:4(5Z,8Z,11Z,14Z)); Coenzyme A; Cytidine monophosphate; Cytidine triphosphate; Dihydroxyacetone phosphate; Glycerol 3-phosphate; Hydrogen Ion; LPA(16:0/0:0); Linoleoyl-CoA; NAD; NADH; PA(16:0/18:2(9Z,12Z)); PG(16:0/18:2(9Z,12Z)); PGP(16:0/18:2(9Z,12Z)); Palmityl-CoA; Phosphate; Pyrophosphate; Water